Streptomycin biosynthesis in Lactiplantibacillus plantarum
Subsystem of Lactobacillus plantarum strain XJ25 (Tjmoutinho/Lactobacillus), a genome-scale metabolic model of Lactiplantibacillus plantarum. It holds 7 reactions and 8 genes.
The model file names no subsystems; reactions are grouped by the subsystem or pathway that their identifiers have in BiGG, VMH, KEGG or MetaCyc, so a group may be only a fragment of its pathway.

- Glucose-1-phosphate + TTP <=> PPi + dTDPglucose in the cytosol. dTTP:alpha-D-glucose-1-phosphate thymidylyltransferase (EC 2.7.7.24), encoded by 1590_._290_._peg_._3041.
- dTDPglucose => H2O + dTDP-4-oxo-6-deoxy-D-glucose in the cytosol. dTDPglucose 4,6-hydro-lyase (EC 4.2.1.46), encoded by 1590_._290_._peg_._3035.
- dTDP-4-oxo-6-deoxy-D-glucose <=> dTDP-4-oxo-L-rhamnose in the cytosol. dTDP-4-dehydro-6-deoxy-D-glucose 3,5-epimerase (EC 5.1.3.13), encoded by 1590_._290_._peg_._3036.
- NADP + dTDP-rhamnose <=> NADPH + H+ + dTDP-4-oxo-L-rhamnose in the cytosol. dTDP-6-deoxy-L-mannose:NADP+ 4-oxidoreductase (EC 1.1.1.133), encoded by 1590_._290_._peg_._3034 or 1590_._290_._peg_._3034.
- H2O + Inositol 3-phosphate => Phosphate + L-Inositol in the cytosol. 1D-myo-Inositol 3-phosphate phosphohydrolase (EC 3.1.3.25), encoded by 1590_._290_._peg_._2268.
- ATP + Streptomycin <=> ADP + Streptomycin 6-phosphate in the cytosol. ATP:streptomycin 6-phosphotransferase (EC 2.7.1.72), encoded by 1590_._290_._peg_._1536 or 1590_._290_._peg_._688.
- ATP + D-Glucose <=> ADP + H+ + D-glucose-6-phosphate in the cytosol. ATP:D-glucose 6-phosphotransferase (EC 2.7.1.1, 2.7.1.2), encoded by 1590_._290_._peg_._1090.

Genes: 1590_._290_._peg_._3036, 1590_._290_._peg_._3035, 1590_._290_._peg_._3041, 1590_._290_._peg_._2268, 1590_._290_._peg_._1536, 1590_._290_._peg_._688, 1590_._290_._peg_._1090, 1590_._290_._peg_._3034